A KEGG organism pathway
Organism: Brevibacterium koreense (Prokaryotes > Bacteria > Actinomycetota > Brevibacterium)
Derived from the reference map by orthology, which does not show that the pathway is active here.

Reaction sequence 1
Step 1: L-Aspartate => Iminoaspartate. L-Aspartate + Oxygen <=> Iminoaspartate + Hydrogen peroxide (R00481, EC 1.4.3.16). Catalysed by L-aspartate oxidase: nadB (AAFP32_12485). Alternatively: L-Aspartate + NAD+ <=> Iminoaspartate + NADH + H+ (R07410, EC 1.4.1.21). Catalysed by aspartate dehydrogenase: AAFP32_13435. Alternatively: L-Aspartate + NADP+ <=> Iminoaspartate + NADPH + H+ (R07407, EC 1.4.1.21). Catalysed by aspartate dehydrogenase: AAFP32_13435.
Step 2: Iminoaspartate => Quinolinate. Quinolinate + 2 H2O + Orthophosphate <=> Iminoaspartate + Glycerone phosphate (R04292, EC 2.5.1.72). Catalysed by quinolinate synthase: nadA (AAFP32_12480).
Step 3: Quinolinate => Nicotinate D-ribonucleotide. Nicotinate D-ribonucleotide + Diphosphate + CO2 <=> Quinolinate + 5-Phospho-alpha-D-ribose 1-diphosphate (R03348, EC 2.4.2.19). Catalysed by nicotinate-nucleotide pyrophosphorylase (carboxylating): nadC (AAFP32_12490).
Step 4: Nicotinate D-ribonucleotide => Deamino-NAD+. ATP + Nicotinate D-ribonucleotide <=> Diphosphate + Deamino-NAD+ (R03005, EC 2.7.7.18). Catalysed by nicotinate-nucleotide adenylyltransferase: nadD (AAFP32_07490).
Step 5: Deamino-NAD+ => NAD+. ATP + Deamino-NAD+ + Ammonia <=> AMP + Diphosphate + NAD+ (R00189, EC 6.3.1.5). Catalysed by NAD+ synthase: nadE (AAFP32_09265).

Reaction sequence 2
Step 1: UMP <=> UDP. ATP + UMP <=> ADP + UDP (R00158, EC 2.7.4.22). Catalysed by uridylate kinase: pyrH (AAFP32_10740).
Step 2: UDP <=> UTP. ATP + UDP <=> ADP + UTP (R00156, EC 2.7.4.6). Catalysed by nucleoside-diphosphate kinase: ndk (AAFP32_07430).
Step 3: UTP => CTP. ATP + UTP + Ammonia <=> ADP + Orthophosphate + CTP (R00571, EC 6.3.4.2). Catalysed by CTP synthase: AAFP32_09925. Alternatively: ATP + UTP + L-Glutamine + H2O <=> ADP + Orthophosphate + CTP + L-Glutamate (R00573, EC 6.3.4.2). Catalysed by CTP synthase: AAFP32_09925.
Step 4: CTP <=> CDP. ATP + CDP <=> ADP + CTP (R00570, EC 2.7.4.6). Catalysed by nucleoside-diphosphate kinase: ndk.

Reaction sequence 3
Step 1: Pantothenate => D-4'-Phosphopantothenate. ATP + Pantothenate <=> ADP + D-4'-Phosphopantothenate (R03018, EC 2.7.1.33). Catalysed by type I pantothenate kinase: coaA (AAFP32_12365).
Step 2: D-4'-Phosphopantothenate => (R)-4'-Phosphopantothenoyl-L-cysteine. CTP + D-4'-Phosphopantothenate + L-Cysteine <=> CMP + Diphosphate + (R)-4'-Phosphopantothenoyl-L-cysteine (R04231, EC 6.3.2.5). Catalysed by phosphopantothenoylcysteine decarboxylase / phosphopantothenate---cysteine ligase: coaBC (AAFP32_08910).
Step 3: (R)-4'-Phosphopantothenoyl-L-cysteine => Pantetheine 4'-phosphate. (R)-4'-Phosphopantothenoyl-L-cysteine <=> Pantetheine 4'-phosphate + CO2 (R03269, EC 4.1.1.36). Catalysed by phosphopantothenoylcysteine decarboxylase / phosphopantothenate---cysteine ligase: coaBC.
Step 4: Pantetheine 4'-phosphate => Dephospho-CoA. ATP + Pantetheine 4'-phosphate <=> Diphosphate + Dephospho-CoA (R03035, EC 2.7.7.3). Catalysed by pantetheine-phosphate adenylyltransferase: coaD (AAFP32_10880).
Step 5: Dephospho-CoA => CoA. ATP + Dephospho-CoA <=> ADP + CoA (R00130, EC 2.7.1.24). Catalysed by dephospho-CoA kinase: coaE (AAFP32_08750).

Reaction sequence 4
Step 1: IMP => N6-(1,2-Dicarboxyethyl)-AMP. GTP + IMP + L-Aspartate <=> GDP + Orthophosphate + N6-(1,2-Dicarboxyethyl)-AMP (R01135, EC 6.3.4.4). Catalysed by adenylosuccinate synthase: AAFP32_02320.
Step 2: N6-(1,2-Dicarboxyethyl)-AMP => AMP. N6-(1,2-Dicarboxyethyl)-AMP <=> Fumarate + AMP (R01083, EC 4.3.2.2). Catalysed by adenylosuccinate lyase: purB (AAFP32_15640).
Step 3: AMP => ADP. ATP + AMP <=> 2 ADP (R00127, EC 2.7.4.3). Catalysed by adenylate kinase: AAFP32_04905.
Step 4: ADP => ATP. ATP + NDP <=> ADP + Nucleoside triphosphate (R00331, EC 2.7.4.6). Catalysed by nucleoside-diphosphate kinase: ndk.

Reaction sequence 5
Step 1: Tetrahydrofolate => 5,10-Methylenetetrahydrofolate. 5,10-Methylenetetrahydrofolate + Glycine + H2O <=> Tetrahydrofolate + L-Serine (R00945, EC 2.1.2.1). Catalysed by glycine hydroxymethyltransferase: glyA (AAFP32_00250), glyA (AAFP32_04975), AAFP32_14860.
Step 2: 5,10-Methylenetetrahydrofolate <=> 5,10-Methenyltetrahydrofolate. 5,10-Methylenetetrahydrofolate + NADP+ <=> 5,10-Methenyltetrahydrofolate + NADPH (R01220, EC 1.5.1.5). Catalysed by methylenetetrahydrofolate dehydrogenase (NADP+) / methenyltetrahydrofolate cyclohydrolase: AAFP32_04980.
Step 3: 5,10-Methenyltetrahydrofolate <=> 10-Formyltetrahydrofolate. 5,10-Methenyltetrahydrofolate + H2O <=> 10-Formyltetrahydrofolate + H+ (R01655, EC 3.5.4.9). Catalysed by methylenetetrahydrofolate dehydrogenase (NADP+) / methenyltetrahydrofolate cyclohydrolase: AAFP32_04980.
Step 4: 10-Formyltetrahydrofolate => Tetrahydrofolate. Tetrahydrofolate + Formate + ATP <=> ADP + Orthophosphate + 10-Formyltetrahydrofolate (R00943, EC 6.3.4.3). Catalysed by formate--tetrahydrofolate ligase: AAFP32_12820.

Reaction sequence 6
Step 1: Octanoyl-[acp] => [Lipoyl-carrier protein E2]-N6-octanoyl-L-lysine. Octanoyl-[acp] + Lipoyl-carrier protein E2 <=> [Lipoyl-carrier protein E2]-N6-octanoyl-L-lysine + Acyl-carrier protein (R12427, EC 2.3.1.181). Catalysed by lipoyl(octanoyl) transferase: lipB (AAFP32_08010).
Step 2: [Lipoyl-carrier protein E2]-N6-octanoyl-L-lysine => Enzyme N6-(dihydrolipoyl)lysine. [Lipoyl-carrier protein E2]-N6-octanoyl-L-lysine + [Fe-S] cluster scaffold protein carrying a [4Fe-4S]2+ cluster + 2 S-Adenosyl-L-methionine + 2 Reduced [2Fe-2S] ferredoxin + 8 H+ <=> Enzyme N6-(dihydrolipoyl)lysine + [Fe-S] cluster scaffold protein + 2 Hydrogen sulfide + 4 Fe2+ + 2 L-Methionine + 2 5'-Deoxyadenosine + 2 Oxidized [2Fe-2S] ferredoxin (R12423, EC 2.8.1.8). Catalysed by lipoyl synthase: AAFP32_08005.
Step 3: From the substrate of step 1: Octanoyl-[acp] => [Glycine cleavage system H]-N6-octanoyl-L-lysine. Octanoyl-[acp] + Glycine cleavage system H <=> [Glycine cleavage system H]-N6-octanoyl-L-lysine + Acyl-carrier protein (R12428, EC 2.3.1.181). Catalysed by lipoyl(octanoyl) transferase: lipB.
Step 4: [Glycine cleavage system H]-N6-octanoyl-L-lysine => Dihydrolipoylprotein. [Glycine cleavage system H]-N6-octanoyl-L-lysine + [Fe-S] cluster scaffold protein carrying a [4Fe-4S]2+ cluster + 2 S-Adenosyl-L-methionine + 2 Reduced [2Fe-2S] ferredoxin + 8 H+ <=> Dihydrolipoylprotein + [Fe-S] cluster scaffold protein + 2 Hydrogen sulfide + 4 Fe2+ + 2 L-Methionine + 2 5'-Deoxyadenosine + 2 Oxidized [2Fe-2S] ferredoxin (R12424, EC 2.8.1.8). Catalysed by lipoyl synthase: AAFP32_08005.

Reaction sequence 7 (genes listed for only part of it)
Step 1: GTP => 2,5-Diamino-6-(5-phospho-D-ribosylamino)pyrimidin-4(3H)-one. GTP + 4 H2O <=> Formate + 2,5-Diamino-6-(5-phospho-D-ribosylamino)pyrimidin-4(3H)-one + 2 Orthophosphate (R00425, EC 3.5.4.25). Catalysed by 3,4-dihydroxy 2-butanone 4-phosphate synthase / GTP cyclohydrolase II: ribB (AAFP32_14760).
Step 2: 2,5-Diamino-6-(5-phospho-D-ribosylamino)pyrimidin-4(3H)-one => 5-Amino-6-(5'-phosphoribosylamino)uracil. 2,5-Diamino-6-(5-phospho-D-ribosylamino)pyrimidin-4(3H)-one + H2O <=> 5-Amino-6-(5'-phosphoribosylamino)uracil + Ammonia (R03459, EC 3.5.4.26). Catalysed by diaminohydroxyphosphoribosylaminopyrimidine deaminase / 5-amino-6-(5-phosphoribosylamino)uracil reductase: ribD (AAFP32_14750).
Step 3: 5-Amino-6-(5'-phosphoribosylamino)uracil => 5-Amino-6-(5'-phospho-D-ribitylamino)uracil. 5-Amino-6-(5'-phospho-D-ribitylamino)uracil + NADP+ <=> 5-Amino-6-(5'-phosphoribosylamino)uracil + NADPH + H+ (R03458, EC 1.1.1.193). Catalysed by diaminohydroxyphosphoribosylaminopyrimidine deaminase / 5-amino-6-(5-phosphoribosylamino)uracil reductase: ribD.
Step 4: 5-Amino-6-(5'-phospho-D-ribitylamino)uracil => 5-Amino-6-(1-D-ribitylamino)uracil. Reaction R07280. No gene is listed for this step.
Step 5: New starting compound: D-Ribulose 5-phosphate => L-3,4-Dihydroxybutan-2-one 4-phosphate. D-Ribulose 5-phosphate <=> L-3,4-Dihydroxybutan-2-one 4-phosphate + Formate (R07281, EC 4.1.99.12). Catalysed by 3,4-dihydroxy 2-butanone 4-phosphate synthase / GTP cyclohydrolase II: ribB.
Step 6: 5-Amino-6-(1-D-ribitylamino)uracil + L-3,4-Dihydroxybutan-2-one 4-phosphate => 6,7-Dimethyl-8-(D-ribityl)lumazine. 5-Amino-6-(1-D-ribitylamino)uracil + L-3,4-Dihydroxybutan-2-one 4-phosphate <=> 6,7-Dimethyl-8-(D-ribityl)lumazine + 2 H2O + Orthophosphate (R04457, EC 2.5.1.78). Catalysed by 6,7-dimethyl-8-ribityllumazine synthase: ribH (AAFP32_14765).
Step 7: 6,7-Dimethyl-8-(D-ribityl)lumazine => Riboflavin. 2 6,7-Dimethyl-8-(D-ribityl)lumazine <=> Riboflavin + 5-Amino-6-(1-D-ribitylamino)uracil (R00066, EC 2.5.1.9). Catalysed by riboflavin synthase: AAFP32_14755.
Step 8: Riboflavin => FMN. ATP + Riboflavin <=> ADP + FMN (R00549, EC 2.7.1.26). Catalysed by riboflavin kinase / FMN adenylyltransferase: AAFP32_10600.
Step 9: FMN => FAD. ATP + FMN <=> Diphosphate + FAD (R00161, EC 2.7.7.2). Catalysed by riboflavin kinase / FMN adenylyltransferase: AAFP32_10600.

Reaction sequence 8 (genes listed for only part of it)
Step 1: L-Glutamate => L-Glutamyl-tRNA(Glu). tRNA(Glu) + L-Glutamate + ATP <=> L-Glutamyl-tRNA(Glu) + Diphosphate + AMP (R05578, EC 6.1.1.17). Catalysed by glutamyl-tRNA synthetase: gluQRS (AAFP32_07770), gltX (AAFP32_11010).
Step 2: L-Glutamyl-tRNA(Glu) => (S)-4-Amino-5-oxopentanoate. L-Glutamyl-tRNA(Glu) + NADPH + H+ <=> (S)-4-Amino-5-oxopentanoate + tRNA(Glu) + NADP+ (R04109, EC 1.2.1.70). Catalysed by glutamyl-tRNA reductase: hemA (AAFP32_04315).
Step 3: (S)-4-Amino-5-oxopentanoate => 5-Aminolevulinate. 5-Aminolevulinate <=> (S)-4-Amino-5-oxopentanoate (R02272, EC 5.4.3.8). Catalysed by glutamate-1-semialdehyde 2,1-aminomutase: hemL (AAFP32_04335).
Step 4: 5-Aminolevulinate => Porphobilinogen. 2 5-Aminolevulinate <=> Porphobilinogen + 2 H2O (R00036, EC 4.2.1.24). Catalysed by porphobilinogen synthase: hemB (AAFP32_04325).
Step 5: Porphobilinogen => Hydroxymethylbilane. Reaction R00084. No gene is listed for this step.
Step 6: Hydroxymethylbilane => Uroporphyrinogen III. Hydroxymethylbilane <=> Uroporphyrinogen III + H2O (R03165, EC 4.2.1.75). Catalysed by uroporphyrinogen III methyltransferase / synthase: AAFP32_04320.
Step 7: Uroporphyrinogen III => Coproporphyrinogen III. Uroporphyrinogen III <=> Coproporphyrinogen III + 4 CO2 (R03197, EC 4.1.1.37). Catalysed by uroporphyrinogen decarboxylase: hemE (AAFP32_09450).
Step 8: Coproporphyrinogen III => Protoporphyrinogen IX. Reaction R03220 or R06895. No gene is listed for this step.
Step 9: Protoporphyrinogen IX => Protoporphyrin. Protoporphyrinogen IX + 3 Oxygen <=> Protoporphyrin + 3 Hydrogen peroxide (R03222, EC 1.3.3.4). Catalysed by protoporphyrinogen/coproporphyrinogen III oxidase: hemG (AAFP32_09445).
Step 10: Protoporphyrin => Heme. Protoporphyrin + Fe2+ <=> Heme + 2 H+ (R00310, EC 4.98.1.1). Catalysed by protoporphyrin/coproporphyrin ferrochelatase: AAFP32_09550.

Reaction sequence 9 (genes listed for only part of it)
Step 1: L-Glutamyl-tRNA(Glu) => (S)-4-Amino-5-oxopentanoate. Reaction R04109 (hemA), as in step 2 of reaction sequence 8.
Step 2: (S)-4-Amino-5-oxopentanoate => 5-Aminolevulinate. Reaction R02272 (hemL), as in step 3 of reaction sequence 8.
Step 3: 5-Aminolevulinate => Porphobilinogen. Reaction R00036 (hemB), as in step 4 of reaction sequence 8.
Step 4: Porphobilinogen => Hydroxymethylbilane. Reaction R00084. No gene is listed for this step.
Step 5: Hydroxymethylbilane => Uroporphyrinogen III. Reaction R03165 (AAFP32_04320), as in step 6 of reaction sequence 8.
Step 6: Uroporphyrinogen III => Coproporphyrinogen III. Reaction R03197 (hemE), as in step 7 of reaction sequence 8.
Step 7: Coproporphyrinogen III => Coproporphyrin III. Coproporphyrinogen III + 3 Oxygen <=> Coproporphyrin III + 3 Hydrogen peroxide (R04178, EC 1.3.3.15). Catalysed by protoporphyrinogen/coproporphyrinogen III oxidase: hemG.
Step 8: Coproporphyrin III => Fe-coproporphyrin III. Fe-coproporphyrin III + 2 H+ <=> Coproporphyrin III + Fe2+ (R11329, EC 4.99.1.9). Catalysed by protoporphyrin/coproporphyrin ferrochelatase: AAFP32_09550.
Step 9: Fe-coproporphyrin III => Heme. Fe-coproporphyrin III + 2 Hydrogen peroxide <=> Heme + 2 CO2 + 4 H2O (R11522, EC 1.3.98.5). Catalysed by hydrogen peroxide-dependent heme synthase: hemQ (AAFP32_09440).

Reaction sequence 10 (genes listed for only part of it)
Step 1: Chorismate <=> Isochorismate (R01717, EC 5.4.4.2). Catalysed by menaquinone-specific isochorismate synthase: AAFP32_04415.
Step 2: Isochorismate => 2-Succinyl-5-enolpyruvyl-6-hydroxy-3-cyclohexene-1-carboxylate. Isochorismate + 2-Oxoglutarate <=> 2-Succinyl-5-enolpyruvyl-6-hydroxy-3-cyclohexene-1-carboxylate + CO2 (R08165, EC 2.2.1.9). Catalysed by 2-succinyl-5-enolpyruvyl-6-hydroxy-3-cyclohexene-1-carboxylate synthase: AAFP32_04405.
Step 3: 2-Succinyl-5-enolpyruvyl-6-hydroxy-3-cyclohexene-1-carboxylate => (1R,6R)-6-Hydroxy-2-succinylcyclohexa-2,4-diene-1-carboxylate. Reaction R08166. No gene is listed for this step.
Step 4: (1R,6R)-6-Hydroxy-2-succinylcyclohexa-2,4-diene-1-carboxylate => 2-Succinylbenzoate. 2-Succinylbenzoate + H2O <=> (1R,6R)-6-Hydroxy-2-succinylcyclohexa-2,4-diene-1-carboxylate (R04031, EC 4.2.1.113). Catalysed by o-succinylbenzoate synthase: AAFP32_04390, menC (AAFP32_15375).
Step 5: 2-Succinylbenzoate => 2-Succinylbenzoyl-CoA. ATP + 2-Succinylbenzoate + CoA <=> AMP + Diphosphate + 2-Succinylbenzoyl-CoA (R04030, EC 6.2.1.26). Catalysed by o-succinylbenzoate---CoA ligase: AAFP32_04380.
Step 6: 2-Succinylbenzoyl-CoA => 1,4-Dihydroxy-2-naphthoyl-CoA. 2-Succinylbenzoyl-CoA <=> 1,4-Dihydroxy-2-naphthoyl-CoA + H2O (R07263, EC 4.1.3.36). Catalysed by naphthoate synthase: AAFP32_04385.
Step 7: 1,4-Dihydroxy-2-naphthoyl-CoA => 1,4-Dihydroxy-2-naphthoate. Reaction R07262. No gene is listed for this step.
Step 8: 1,4-Dihydroxy-2-naphthoate + all-trans-Polyprenyl diphosphate => Demethylmenaquinol. all-trans-Polyprenyl diphosphate + 1,4-Dihydroxy-2-naphthoate <=> Demethylmenaquinol + Diphosphate + CO2 (R10757, EC 2.5.1.74). Catalysed by 1,4-dihydroxy-2-naphthoate polyprenyltransferase: AAFP32_04375.
Step 9: Demethylmenaquinol => Menaquinol. Demethylmenaquinol + S-Adenosyl-L-methionine <=> Menaquinol + S-Adenosyl-L-homocysteine (R09736, EC 2.1.1.163). Catalysed by demethylmenaquinone methyltransferase / 2-methoxy-6-polyprenyl-1,4-benzoquinol methylase: AAFP32_04420.

Reaction sequence 11
Step 1: L-Glutamine => Carbamoyl phosphate. 2 ATP + L-Glutamine + HCO3- + H2O <=> 2 ADP + Orthophosphate + L-Glutamate + Carbamoyl phosphate (R00575, EC 6.3.5.5). Catalysed by carbamoyl-phosphate synthase large subunit: carB (AAFP32_08935), AAFP32_15030; carbamoyl-phosphate synthase small subunit: carA (AAFP32_08940).
Step 2: Carbamoyl phosphate => N-Carbamoyl-L-aspartate. Carbamoyl phosphate + L-Aspartate <=> Orthophosphate + N-Carbamoyl-L-aspartate (R01397, EC 2.1.3.2). Catalysed by aspartate carbamoyltransferase catalytic subunit: AAFP32_08955.
Step 3: N-Carbamoyl-L-aspartate => (S)-Dihydroorotate. (S)-Dihydroorotate + H2O <=> N-Carbamoyl-L-aspartate (R01993, EC 3.5.2.3). Catalysed by dihydroorotase: AAFP32_08950.
Step 4: (S)-Dihydroorotate => Orotate. (S)-Dihydroorotate + Quinone <=> Orotate + Hydroquinone (R01868, EC 1.3.5.2). Catalysed by dihydroorotate dehydrogenase: AAFP32_08035.
Step 5: Orotate + 5-Phospho-alpha-D-ribose 1-diphosphate => Orotidine 5'-phosphate. Orotidine 5'-phosphate + Diphosphate <=> Orotate + 5-Phospho-alpha-D-ribose 1-diphosphate (R01870, EC 2.4.2.10). Catalysed by orotate phosphoribosyltransferase: pyrE (AAFP32_15075).
Step 6: Orotidine 5'-phosphate => UMP. Orotidine 5'-phosphate <=> UMP + CO2 (R00965, EC 4.1.1.23). Catalysed by orotidine-5'-phosphate decarboxylase: pyrF (AAFP32_08930).

Reaction sequence 12 (genes listed for only part of it)
Step 1: L-Tryptophan => L-Formylkynurenine. L-Tryptophan + Oxygen <=> L-Formylkynurenine (R00678, EC 1.13.11.11). Catalysed by tryptophan 2,3-dioxygenase: AAFP32_13790.
Step 2: L-Formylkynurenine => L-Kynurenine. Reaction R01959. No gene is listed for this step.
Step 3: L-Kynurenine => 3-Hydroxy-L-kynurenine. Reaction R01960. No gene is listed for this step.
Step 4: 3-Hydroxy-L-kynurenine => 3-Hydroxyanthranilate. 3-Hydroxy-L-kynurenine + H2O <=> 3-Hydroxyanthranilate + L-Alanine (R02668, EC 3.7.1.3). Catalysed by kynureninase: kynU (AAFP32_15810).
Step 5: 3-Hydroxyanthranilate => 2-Amino-3-carboxymuconate semialdehyde. Reaction R02665. No gene is listed for this step.
Step 6: 2-Amino-3-carboxymuconate semialdehyde => Quinolinate. Quinolinate + H2O <=> 2-Amino-3-carboxymuconate semialdehyde (R04293). Non-enzymatic.
Step 7: Quinolinate => Nicotinate D-ribonucleotide. Reaction R03348 (nadC), as in step 3 of reaction sequence 1.
Step 8: Nicotinate D-ribonucleotide => Deamino-NAD+. Reaction R03005 (nadD), as in step 4 of reaction sequence 1.
Step 9: Deamino-NAD+ => NAD+. Reaction R00189 (nadE), as in step 5 of reaction sequence 1.

Reaction sequence 13 (genes listed for only part of it)
Step 1: Sulfur-carrier protein => Adenylyl-[sulfur-carrier protein]. Reaction R07459. No gene is listed for this step.
Step 2: Adenylyl-[sulfur-carrier protein] => Thiocarboxy-[sulfur-carrier protein]. Reaction R07461. No gene is listed for this step.
Step 3: New starting compound: Glycine => Iminoglycine. Glycine + Oxygen <=> Iminoglycine + Hydrogen peroxide (R07463, EC 1.4.3.19). Catalysed by glycine oxidase: thiO (AAFP32_06505).
Step 4: 1-Deoxy-D-xylulose 5-phosphate + Iminoglycine + Thiocarboxy-[sulfur-carrier protein] => 2-[(2R,5Z)-2-Carboxy-4-methylthiazol-5(2H)-ylidene]ethyl phosphate. 1-Deoxy-D-xylulose 5-phosphate + Iminoglycine + Thiocarboxy-[sulfur-carrier protein] <=> 2-[(2R,5Z)-2-Carboxy-4-methylthiazol-5(2H)-ylidene]ethyl phosphate + Sulfur-carrier protein + 2 H2O (R10247, EC 2.8.1.10). Catalysed by thiazole synthase: AAFP32_06495.
Step 5: 2-[(2R,5Z)-2-Carboxy-4-methylthiazol-5(2H)-ylidene]ethyl phosphate => 2-(2-Carboxy-4-methylthiazol-5-yl)ethyl phosphate. Reaction R09977. No gene is listed for this step.
Step 6: New starting compound: Aminoimidazole ribotide => 4-Amino-2-methyl-5-(phosphooxymethyl)pyrimidine. Reaction R03472. No gene is listed for this step.
Step 7: 4-Amino-2-methyl-5-(phosphooxymethyl)pyrimidine => 4-Amino-5-hydroxymethyl-2-methylpyrimidine diphosphate. ATP + 4-Amino-2-methyl-5-(phosphooxymethyl)pyrimidine <=> ADP + 4-Amino-5-hydroxymethyl-2-methylpyrimidine diphosphate (R04509, EC 2.7.4.7). Catalysed by hydroxymethylpyrimidine/phosphomethylpyrimidine kinase: thiD (AAFP32_12530).
Step 8: 4-Amino-5-hydroxymethyl-2-methylpyrimidine diphosphate + 2-(2-Carboxy-4-methylthiazol-5-yl)ethyl phosphate => Thiamin monophosphate. 4-Amino-5-hydroxymethyl-2-methylpyrimidine diphosphate + 2-(2-Carboxy-4-methylthiazol-5-yl)ethyl phosphate <=> Thiamin monophosphate + Diphosphate + CO2 (R10712, EC 2.5.1.3). Catalysed by thiamine-phosphate pyrophosphorylase: thiE (AAFP32_06510), thiE (AAFP32_12535).
Step 9: Thiamin monophosphate => Thiamin diphosphate. ATP + Thiamin monophosphate <=> ADP + Thiamin diphosphate (R00617, EC 2.7.4.16). Catalysed by thiamine-monophosphate kinase: thiL (AAFP32_10930).

Reaction sequence 14 (genes listed for only part of it)
Step 1: L-Valine <=> 3-Methyl-2-oxobutanoic acid. L-Valine + 2-Oxoglutarate <=> 3-Methyl-2-oxobutanoic acid + L-Glutamate (R01214, EC 2.6.1.42). Catalysed by branched-chain amino acid aminotransferase: AAFP32_11110.
Step 2: 3-Methyl-2-oxobutanoic acid => 2-Dehydropantoate. 5,10-Methylenetetrahydrofolate + 3-Methyl-2-oxobutanoic acid + H2O <=> Tetrahydrofolate + 2-Dehydropantoate (R01226, EC 2.1.2.11). Catalysed by 3-methyl-2-oxobutanoate hydroxymethyltransferase: panB (AAFP32_12475).
Step 3: 2-Dehydropantoate => (R)-Pantoate. (R)-Pantoate + NADP+ <=> 2-Dehydropantoate + NADPH + H+ (R02472, EC 1.1.1.169). Catalysed by 2-dehydropantoate 2-reductase: AAFP32_06515.
Step 4: New starting compound: L-Aspartate => beta-Alanine. Reaction R00489. No gene is listed for this step.
Step 5: (R)-Pantoate + beta-Alanine => Pantothenate. ATP + (R)-Pantoate + beta-Alanine <=> AMP + Diphosphate + Pantothenate (R02473, EC 6.3.2.1). Catalysed by pantoate--beta-alanine ligase: panC (AAFP32_12470).

Reaction sequence 15 (genes listed for only part of it)
Step 1: GTP => (8S)-3',8-Cyclo-7,8-dihydroguanosine 5'-triphosphate. GTP + S-Adenosyl-L-methionine + Reduced acceptor <=> (8S)-3',8-Cyclo-7,8-dihydroguanosine 5'-triphosphate + 5'-Deoxyadenosine + L-Methionine + Acceptor (R09394, EC 4.1.99.22). Catalysed by GTP 3',8-cyclase: moaA (AAFP32_07725).
Step 2: (8S)-3',8-Cyclo-7,8-dihydroguanosine 5'-triphosphate => Precursor Z. (8S)-3',8-Cyclo-7,8-dihydroguanosine 5'-triphosphate + H2O <=> Precursor Z + Diphosphate (R11372, EC 4.6.1.17). Catalysed by cyclic pyranopterin monophosphate synthase: moaC (AAFP32_07735).
Step 3: Precursor Z => Molybdopterin. Precursor Z + 2 Thiocarboxy-[sulfur-carrier protein] <=> Molybdopterin + 2 Sulfur-carrier protein (R09395, EC 2.8.1.12). Catalysed by molybdopterin synthase catalytic subunit: AAFP32_07740.
Step 4: Molybdopterin => Adenylated molybdopterin. Reaction R09726. No gene is listed for this step.
Step 5: Adenylated molybdopterin => Molybdoenzyme molybdenum cofactor. Adenylated molybdopterin + Molybdate <=> Molybdoenzyme molybdenum cofactor + AMP + H2O (R09735, EC 2.10.1.1). Catalysed by molybdopterin molybdotransferase: AAFP32_07710, AAFP32_07730.

Further reactions
* Uroporphyrinogen III => Precorrin 2. 2 S-Adenosyl-L-methionine + Uroporphyrinogen III <=> 2 S-Adenosyl-L-homocysteine + Precorrin 2 (R03194, EC 2.1.1.107). Catalysed by uroporphyrinogen III methyltransferase / synthase: AAFP32_04320.
* Hydrogenobyrinate a,c diamide => Cob(II)yrinate a,c diamide. Hydrogenobyrinate a,c diamide + Cobalt ion + ATP + H2O <=> Cob(II)yrinate a,c diamide + Orthophosphate + ADP + H+ (R05227, EC 6.6.1.2). Catalysed by cobaltochelatase CobS: AAFP32_10215; cobaltochelatase CobT: AAFP32_10210.
* Malonyl-[acp] methyl ester => 3-Ketoglutaryl-[acp] methyl ester. Malonyl-[acp] methyl ester + Malonyl-[acyl-carrier protein] <=> 3-Ketoglutaryl-[acp] methyl ester + CO2 + Acyl-carrier protein (R10115, EC 2.3.1.179). Catalysed by 3-oxoacyl-[acyl-carrier-protein] synthase II: AAFP32_00180, AAFP32_07820.
* 3-Ketoglutaryl-[acp] methyl ester => 3-Hydroxyglutaryl-[acp] methyl ester. 3-Ketoglutaryl-[acp] methyl ester + NADPH + H+ <=> 3-Hydroxyglutaryl-[acp] methyl ester + NADP+ (R10116, EC 1.1.1.100). Catalysed by 3-oxoacyl-[acyl-carrier protein] reductase: fabG (AAFP32_01445), AAFP32_08445, AAFP32_08570, AAFP32_09840, AAFP32_15265.
* Glutaryl-[acp] methyl ester => 3-Ketopimeloyl-[acp] methyl ester. Glutaryl-[acp] methyl ester + Malonyl-[acyl-carrier protein] <=> 3-Ketopimeloyl-[acp] methyl ester + CO2 + Acyl-carrier protein (R10119, EC 2.3.1.179). Catalysed by 3-oxoacyl-[acyl-carrier-protein] synthase II: AAFP32_00180, AAFP32_07820.
* 3-Ketopimeloyl-[acp] methyl ester => 3-Hydroxypimeloyl-[acp] methyl ester. 3-Ketopimeloyl-[acp] methyl ester + NADPH + H+ <=> 3-Hydroxypimeloyl-[acp] methyl ester + NADP+ (R10120, EC 1.1.1.100). Catalysed by 3-oxoacyl-[acyl-carrier protein] reductase: fabG, AAFP32_08445, AAFP32_08570, AAFP32_09840, AAFP32_15265.
* 2-Methoxy-6-all-trans-polyprenyl-1,4-benzoquinol => 5-Methoxy-2-methyl-3-(all-trans-polyprenyl)benzene-1,4-diol. S-Adenosyl-L-methionine + 2-Methoxy-6-all-trans-polyprenyl-1,4-benzoquinol <=> S-Adenosyl-L-homocysteine + 5-Methoxy-2-methyl-3-(all-trans-polyprenyl)benzene-1,4-diol (R09737, EC 2.1.1.201). Catalysed by demethylmenaquinone methyltransferase / 2-methoxy-6-polyprenyl-1,4-benzoquinol methylase: AAFP32_04420.
* D-Fructose 6-phosphate => D-Mannose 6-phosphate. D-Mannose 6-phosphate <=> D-Fructose 6-phosphate (R00772, EC 5.3.1.8). Catalysed by mannose-6-phosphate isomerase: manA (AAFP32_05985).
* 7,8-Dihydroneopterin => 6-(Hydroxymethyl)-7,8-dihydropterin. 7,8-Dihydroneopterin <=> Glycolaldehyde + 6-(Hydroxymethyl)-7,8-dihydropterin (R03504, EC 4.1.2.25). Catalysed by dihydroneopterin aldolase / 2-amino-4-hydroxy-6-hydroxymethyldihydropteridine diphosphokinase: folK (AAFP32_04075).
* 6-(Hydroxymethyl)-7,8-dihydropterin => Dihydropteroate. 6-(Hydroxymethyl)-7,8-dihydropterin + 4-Aminobenzoate <=> Dihydropteroate + H2O (R03066, EC 2.5.1.15). Catalysed by dihydropteroate synthase: folP (AAFP32_04070).
* 6-Hydroxymethyl-7,8-dihydropterin diphosphate => Dihydropteroate. 6-Hydroxymethyl-7,8-dihydropterin diphosphate + 4-Aminobenzoate <=> Diphosphate + Dihydropteroate (R03067, EC 2.5.1.15). Catalysed by dihydropteroate synthase: folP.
* Dihydropteroate => Dihydrofolate. ATP + Dihydropteroate + L-Glutamate <=> ADP + Orthophosphate + Dihydrofolate (R02237, EC 6.3.2.12, 6.3.2.17). Catalysed by dihydrofolate synthase / folylpolyglutamate synthase: AAFP32_07420.
* D-Glucose 1-phosphate => UDP-glucose. UTP + D-Glucose 1-phosphate <=> Diphosphate + UDP-glucose (R00289, EC 2.7.7.9). Catalysed by UTP--glucose-1-phosphate uridylyltransferase: galU (AAFP32_01715), galU (AAFP32_13550).
* UDP-glucose => UDP-glucuronate. UDP-glucose + H2O + 2 NAD+ <=> UDP-glucuronate + 2 NADH + 2 H+ (R00286, EC 1.1.1.22). Catalysed by UDPglucose 6-dehydrogenase: AAFP32_09255.
* 2-Oxo-3-hydroxy-4-phosphobutanoate <=> O-Phospho-4-hydroxy-L-threonine. O-Phospho-4-hydroxy-L-threonine + 2-Oxoglutarate <=> 2-Oxo-3-hydroxy-4-phosphobutanoate + L-Glutamate (R05085, EC 2.6.1.52). Catalysed by phosphoserine aminotransferase: serC (AAFP32_13620).
* Pyridoxine phosphate => Pyridoxal phosphate. Pyridoxine phosphate + Oxygen <=> Hydrogen peroxide + Pyridoxal phosphate (R00278, EC 1.4.3.5). Catalysed by pyridoxamine 5'-phosphate oxidase: pdxH (AAFP32_13615).
* Dethiobiotin => Biotin. Dethiobiotin + Sulfur donor + 2 S-Adenosyl-L-methionine + 2 e- + 2 H+ <=> Biotin + 2 L-Methionine + 2 5'-Deoxyadenosine (R01078, EC 2.8.1.6). Catalysed by biotin synthase: bioB (AAFP32_07915).
* 3-Aminopropanal => beta-Alanine. 3-Aminopropanal + NAD+ + H2O <=> beta-Alanine + NADH + H+ (R00904, EC 1.2.1.3). Catalysed by aldehyde dehydrogenase (NAD+): AAFP32_02585, AAFP32_13755.
* Dihydrolipoylprotein => Enzyme N6-(dihydrolipoyl)lysine. Dihydrolipoylprotein + Lipoyl-carrier protein E2 <=> Glycine cleavage system H + Enzyme N6-(dihydrolipoyl)lysine (R12432, EC 2.3.1.204). Catalysed by lipoyl-[GcvH]:protein N-lipoyltransferase: AAFP32_03830.
* D-Ribose 5-phosphate + D-Glyceraldehyde 3-phosphate + L-Glutamine => Pyridoxal phosphate. D-Ribose 5-phosphate + D-Glyceraldehyde 3-phosphate + L-Glutamine <=> Pyridoxal phosphate + L-Glutamate + 3 H2O + Orthophosphate (R10089, EC 4.3.3.6). Catalysed by pyridoxal 5'-phosphate synthase pdxS subunit: pdxS (AAFP32_06725); pyridoxal 5'-phosphate synthase pdxT subunit: pdxT (AAFP32_06720).
* Chorismate => 4-Amino-4-deoxychorismate. Chorismate + L-Glutamine <=> 4-Amino-4-deoxychorismate + L-Glutamate (R01716, EC 2.6.1.85). Catalysed by para-aminobenzoate synthetase component II: AAFP32_16565.
* 4-Amino-4-deoxychorismate => 4-Aminobenzoate. 4-Amino-4-deoxychorismate <=> 4-Aminobenzoate + Pyruvate (R05553, EC 4.1.3.38). Catalysed by 4-amino-4-deoxychorismate lyase: AAFP32_15405.
* Heme => Heme O. Heme + H2O + trans,trans-Farnesyl diphosphate <=> Heme O + Diphosphate (R07411, EC 2.5.1.141). Catalysed by heme o synthase: AAFP32_08665.
* Heme O => Heme A. Heme O + H2O + 2 Acceptor <=> Heme A + 2 Reduced acceptor (R07412, EC 1.17.99.9). Catalysed by heme a synthase: AAFP32_08650.
* GTP => 7,8-Dihydroneopterin 3'-triphosphate. GTP + H2O <=> 7,8-Dihydroneopterin 3'-triphosphate + Formate (R00424, EC 3.5.4.16). Catalysed by GTP cyclohydrolase IA: folE (AAFP32_04065).
* 4-Methyl-5-(2-phosphooxyethyl)thiazole + 4-Amino-5-hydroxymethyl-2-methylpyrimidine diphosphate => Thiamin monophosphate. 4-Amino-5-hydroxymethyl-2-methylpyrimidine diphosphate + 4-Methyl-5-(2-phosphooxyethyl)thiazole <=> Diphosphate + Thiamin monophosphate (R03223, EC 2.5.1.3). Catalysed by thiamine-phosphate pyrophosphorylase: thiE.
* NAD+ => NADP+. ATP + NAD+ <=> ADP + NADP+ (R00104, EC 2.7.1.23). Catalysed by NAD+ kinase: AAFP32_09965.
* Tetrahydrofolate <=> THF-L-glutamate. ATP + Tetrahydrofolate + L-Glutamate <=> ADP + Orthophosphate + THF-L-glutamate (R00942, EC 6.3.2.17). Catalysed by dihydrofolate synthase / folylpolyglutamate synthase: AAFP32_07420.
* Thiamine => 5-(2-Hydroxyethyl)-4-methylthiazole + 4-Amino-5-hydroxymethyl-2-methylpyrimidine. Thiamine + H2O <=> 4-Amino-5-hydroxymethyl-2-methylpyrimidine + 5-(2-Hydroxyethyl)-4-methylthiazole + H+ (R02133, EC 3.5.99.2). Catalysed by thiaminase (transcriptional activator TenA): AAFP32_02675, AAFP32_12525.
* 4-Amino-5-hydroxymethyl-2-methylpyrimidine => 4-Amino-2-methyl-5-(phosphooxymethyl)pyrimidine. ATP + 4-Amino-5-hydroxymethyl-2-methylpyrimidine <=> ADP + 4-Amino-2-methyl-5-(phosphooxymethyl)pyrimidine (R03471, EC 2.7.1.49). Catalysed by hydroxymethylpyrimidine/phosphomethylpyrimidine kinase: thiD.
* 5-(2-Hydroxyethyl)-4-methylthiazole => 4-Methyl-5-(2-phosphooxyethyl)thiazole. ATP + 5-(2-Hydroxyethyl)-4-methylthiazole <=> ADP + 4-Methyl-5-(2-phosphooxyethyl)thiazole (R04448, EC 2.7.1.50). Catalysed by hydroxyethylthiazole kinase: thiM (AAFP32_12540).
* Enzyme N6-(dihydrolipoyl)lysine <=> Enzyme N6-(lipoyl)lysine. Enzyme N6-(dihydrolipoyl)lysine + NAD+ <=> Enzyme N6-(lipoyl)lysine + NADH + H+ (R07618, EC 1.8.1.4). Catalysed by dihydrolipoyl dehydrogenase: lpdA (AAFP32_08025).
* Pyridoxal <=> Pyridoxal phosphate. ATP + Pyridoxal <=> ADP + Pyridoxal phosphate (R00174, EC 2.7.1.35). Catalysed by pyridoxine kinase: AAFP32_08505.
* L-Methionine => S-Adenosyl-L-methionine. Orthophosphate + Diphosphate + S-Adenosyl-L-methionine <=> ATP + L-Methionine + H2O (R00177, EC 2.5.1.6). Catalysed by S-adenosylmethionine synthetase: metK (AAFP32_08905).
* Nicotinamide => Nicotinate. Nicotinamide + H2O <=> Nicotinate + Ammonia (R01268, EC 3.5.1.19). Catalysed by nicotinamidase/pyrazinamidase: AAFP32_14350.
* Nicotinate => Nicotinate D-ribonucleotide. Nicotinate D-ribonucleotide + Diphosphate + ADP + Orthophosphate <=> Nicotinate + 5-Phospho-alpha-D-ribose 1-diphosphate + ATP + H2O + H+ (R01724, EC 6.3.4.21). Catalysed by nicotinate phosphoribosyltransferase: AAFP32_05085.
* Pyridoxine <=> Pyridoxine phosphate. ATP + Pyridoxine <=> ADP + Pyridoxine phosphate (R01909, EC 2.7.1.35). Catalysed by pyridoxine kinase: AAFP32_08505.
* L-Cysteine => [Enzyme]-S-sulfanylcysteine. [Enzyme]-cysteine + L-Cysteine <=> [Enzyme]-S-sulfanylcysteine + L-Alanine (R07460, EC 2.8.1.7). Catalysed by cysteine desulfurase: AAFP32_11325, AAFP32_12495.
* Octanoic acid => [Lipoyl-carrier protein E2]-N6-octanoyl-L-lysine. ATP + Octanoic acid + Lipoyl-carrier protein E2 <=> [Lipoyl-carrier protein E2]-N6-octanoyl-L-lysine + AMP + Diphosphate (R12429, EC 6.3.1.20). Catalysed by lipoate---protein ligase: AAFP32_11080.
* THF-polyglutamate <=> THF-polyglutamate. ATP + THF-polyglutamate(n) + L-Glutamate <=> ADP + Orthophosphate + THF-polyglutamate(n+1) (R04241, EC 6.3.2.17). Catalysed by dihydrofolate synthase / folylpolyglutamate synthase: AAFP32_07420.

This pathway is Biosynthesis of cofactors - Brevibacterium koreense.
KEGG pathway bkr01240
Class: Pathway map

Modules complete in this genome
* Adenine ribonucleotide biosynthesis, IMP => ADP,ATP (M00049)
* Pyrimidine ribonucleotide biosynthesis, UMP => UDP/UTP,CDP/CTP (M00052)
* C1-unit interconversion, prokaryotes (M00140)
* NAD biosynthesis, aspartate => quinolinate => NAD (M00115)
* Coenzyme A biosynthesis, pantothenate => CoA (M00120)
* Lipoic acid biosynthesis, plants and bacteria, octanoyl-ACP => dihydrolipoyl-E2/H (M00881)
* Pyridoxal phosphate biosynthesis, R5P + glyceraldehyde-3P + glutamine => pyridoxal-P (M00916)
